Biotin metabolism - Rhizobium leguminosarum bv. trifolii WSM1689
KEGG pathway rlb00780
Organism: Rhizobium leguminosarum bv. trifolii WSM1689 (Prokaryotes > Bacteria > Alphaproteobacteria > Rhizobium)
Derived from the reference map by orthology, which does not show that the pathway is active here.
Class: Metabolism > Metabolism of cofactors and vitamins

Biotin (vitamin H or vitamin B7) is the essential cofactor of biotin-dependent carboxylases, such as pyruvate carboxylase and acetyl-CoA carboxylase. Mammals cannot synthesize biotin, while in bacteria, fungi, and plants it is synthesized from pimelate thioester through different pathways. In E. coli and many organisms, pimelate thioester is derived from malonyl-ACP. The pathway starts with the methylation to malonyl-ACP methyl ester, followed by the fatty acid chain elongation cycle to form pimeloyl-ACP methyl ester, which is then demethylated to form pimeloyl-ACP. Pimeloyl-ACP is converted to biotin through the final four steps in the biotin bicyclic ring assembly, which are conserved among biotin-producing organisms. In B. subtilis, biotin is derived from pimeloyl-ACP formed by oxidative cleavage of long-chain acyl-ACPs. Some bacteria synthesize biotin from pimeloyl-CoA derived from pimelate. Biotin is covalently attached to biotin-dependent carboxylase by biotin protein ligase, also known as holocarboxylase synthase in mammals, to form an active holocarboxylase. After degradation of the biotinylated carboxylase into biocytin, it is further degraded by biotinidase to release free biotin, which is recycled in holocarboxylase synthesis. Biotin is catabolized by beta-oxidation of the valeric acid side chain or oxidation of sulfur in the heterocyclic ring.

[Pimeloyl-ACP biosynthesis, BioC-BioH pathway, malonyl-ACP => pimeloyl-ACP (module M00572, partly present)]
1. Malonyl-[acyl-carrier protein] => Malonyl-[acp] methyl ester. Reaction R09543. No gene is listed for this step.
2. Malonyl-[acp] methyl ester => 3-Ketoglutaryl-[acp] methyl ester. Malonyl-[acp] methyl ester + Malonyl-[acyl-carrier protein] <=> 3-Ketoglutaryl-[acp] methyl ester + CO2 + Acyl-carrier protein (R10115, EC 2.3.1.179, 2.3.1.41). Catalysed by 3-oxoacyl-[acyl-carrier-protein] synthase I: RLEG3_33055; 3-oxoacyl-[acyl-carrier-protein] synthase II: RLEG3_16395, RLEG3_20270, RLEG3_22420, RLEG3_22425.
3. 3-Ketoglutaryl-[acp] methyl ester => 3-Hydroxyglutaryl-[acp] methyl ester. 3-Ketoglutaryl-[acp] methyl ester + NADPH + H+ <=> 3-Hydroxyglutaryl-[acp] methyl ester + NADP+ (R10116, EC 1.1.1.100). Catalysed by 3-oxoacyl-[acyl-carrier protein] reductase: RLEG3_01200, RLEG3_06720, RLEG3_08045, RLEG3_10535, RLEG3_10560, RLEG3_15845, RLEG3_16385, RLEG3_27360, RLEG3_27730, RLEG3_28125, RLEG3_28835, RLEG3_30735.
4. 3-Hydroxyglutaryl-[acp] methyl ester => Enoylglutaryl-[acp] methyl ester. 3-Hydroxyglutaryl-[acp] methyl ester <=> Enoylglutaryl-[acp] methyl ester + H2O (R10117, EC 4.2.1.59). Catalysed by 3-hydroxyacyl-[acyl-carrier-protein] dehydratase: RLEG3_19400, RLEG3_22430.
5. Enoylglutaryl-[acp] methyl ester => Glutaryl-[acp] methyl ester. Enoylglutaryl-[acp] methyl ester + NADPH + H+ <=> Glutaryl-[acp] methyl ester + NADP+ (R10118, EC 1.3.1.10). Catalysed by enoyl-[acyl-carrier protein] reductase I: RLEG3_13360, RLEG3_33060.
6. Glutaryl-[acp] methyl ester => 3-Ketopimeloyl-[acp] methyl ester. Glutaryl-[acp] methyl ester + Malonyl-[acyl-carrier protein] <=> 3-Ketopimeloyl-[acp] methyl ester + CO2 + Acyl-carrier protein (R10119, EC 2.3.1.179, 2.3.1.41). Catalysed by 3-oxoacyl-[acyl-carrier-protein] synthase I: RLEG3_33055; 3-oxoacyl-[acyl-carrier-protein] synthase II: RLEG3_16395, RLEG3_20270, RLEG3_22420, RLEG3_22425.
7. 3-Ketopimeloyl-[acp] methyl ester => 3-Hydroxypimeloyl-[acp] methyl ester. 3-Ketopimeloyl-[acp] methyl ester + NADPH + H+ <=> 3-Hydroxypimeloyl-[acp] methyl ester + NADP+ (R10120, EC 1.1.1.100). Catalysed by 3-oxoacyl-[acyl-carrier protein] reductase: RLEG3_01200, RLEG3_06720, RLEG3_08045, RLEG3_10535, RLEG3_10560, RLEG3_15845, RLEG3_16385, RLEG3_27360, RLEG3_27730, RLEG3_28125, RLEG3_28835, RLEG3_30735.
8. 3-Hydroxypimeloyl-[acp] methyl ester => Enoylpimeloyl-[acp] methyl ester. 3-Hydroxypimeloyl-[acp] methyl ester <=> Enoylpimeloyl-[acp] methyl ester + H2O (R10121, EC 4.2.1.59). Catalysed by 3-hydroxyacyl-[acyl-carrier-protein] dehydratase: RLEG3_19400, RLEG3_22430.
9. Enoylpimeloyl-[acp] methyl ester => Pimeloyl-[acyl-carrier protein] methyl ester. Enoylpimeloyl-[acp] methyl ester + NADPH + H+ <=> Pimeloyl-[acyl-carrier protein] methyl ester + NADP+ (R10122, EC 1.3.1.10). Catalysed by enoyl-[acyl-carrier protein] reductase I: RLEG3_13360, RLEG3_33060.
10. Pimeloyl-[acyl-carrier protein] methyl ester => Pimeloyl-[acyl-carrier protein]. Reaction R09725. No gene is listed for this step.

[Further reactions]
- Biotin => Biotinyl-5'-AMP. ATP + Biotin <=> Diphosphate + Biotinyl-5'-AMP (R01074, EC 6.3.4.15). Catalysed by BirA family transcriptional regulator, biotin operon repressor / biotin---[acetyl-CoA-carboxylase] ligase: RLEG3_17260.
- Biotinyl-5'-AMP => Holo-[carboxylase]. Biotinyl-5'-AMP + Apo-[carboxylase] <=> AMP + Holo-[carboxylase] (R05145, EC 6.3.4.15). Catalysed by BirA family transcriptional regulator, biotin operon repressor / biotin---[acetyl-CoA-carboxylase] ligase: RLEG3_17260.

[Compounds on the reference map, across all species]
L-Lysine; Urea; Biotin; 7,8-Diaminononanoate; Pimeloyl-CoA; 8-Amino-7-oxononanoate; Malonyl-[acyl-carrier protein]; Biotinyl-CoA; Dethiobiotin; Pimelate; Biocytin; Biotinyl-5'-AMP; Holo-[carboxylase]; Malonyl-[acp] methyl ester; Pimeloyl-[acyl-carrier protein]; Pimeloyl-[acyl-carrier protein] methyl ester; 3-Ketoglutaryl-[acp] methyl ester; 3-Hydroxyglutaryl-[acp] methyl ester; Enoylglutaryl-[acp] methyl ester; Glutaryl-[acp] methyl ester; 3-Ketopimeloyl-[acp] methyl ester; 3-Hydroxypimeloyl-[acp] methyl ester; Enoylpimeloyl-[acp] methyl ester; Bisnorbiotin; Tetranorbiotin; Biotin sulfoxide; Biotin sulfone; Long-chain acyl-[acyl-carrier protein]; 8-Amino-7-(carboxyamino)nonanoate

[Related pathways]
- Fatty acid biosynthesis; Lysine degradation
